GCA_000012845.1 (dienerlab/2026_strain_course): ammonia assimilation cycle III
Organism: an organism or community that the file does not name
8 reactions and 10 genes.

1. L-Asparagine amidohydrolase, EC 3.5.1.38, 3.5.1.1
   H2O + L-Asparagine → NH3 + L-Aspartate  (cytosol)
   Genes: CP000140_1_2043

2. L-Aspartate ammonia-lyase, EC 4.3.1.1
   L-Aspartate → NH3 + Fumarate  (cytosol)
   Genes: CP000140_1_2043 or CP000140_1_1681 or CP000140_1_592

3. D-Glutamine amidohydrolase, EC 3.5.1.38, 3.5.1.1
   H2O + D-Glutamine → NH3 + D-Glutamate  (cytosol)
   Genes: CP000140_1_2043

4. glutamine synthetase, putative, EC 6.3.1.2
   ATP + NH3 + Undecaprenyl-diphospho-N-acetylmuramoyl-(N-acetylglucosamine)-L-alanyl-D-glutamyl-L-lysyl-D-alanyl-D-alanine → H+ + ADP + Phosphate + Undecaprenyl-diphospho-N-acetylmuramoyl-(N-acetylglucosamine)-L-alanyl-D-glutaminyl-L-lysyl-D-alanyl-D-alanine  (cytosol)
   Genes: CP000140_1_327 or CP000140_1_3808

5. glutamine synthetase, putative, EC 6.3.1.2
   ATP + NH3 + Undecaprenyl-diphospho-N-acetylmuramoyl--N-acetylglucosamine-L-ala-D-glu-meso-2-6-diaminopimeloyl-D-ala-D-ala → H+ + ADP + Phosphate + Undecaprenyl-diphospho-N-acetylmuramoyl-(N-acetylglucosamine)-L-alanyl-D-glutaminyl-meso-2,6-diaminopimeloyl-D-alanyl-D-alanine  (cytosol)
   Genes: CP000140_1_327 or CP000140_1_3808

6. L-Glutamate:NADP+ oxidoreductase (deaminating), EC 1.4.1.3, 1.4.1.4
   H2O + NADP + L-Glutamate ⇌ H+ + NADPH + 2-Oxoglutarate + NH3  (cytosol)
   Genes: ((CP000140_1_332 or CP000140_1_3722) and CP000140_1_333) or CP000140_1_3839 or CP000140_1_3844

7. L-Glutamate:ammonia ligase (ADP-forming), EC 6.3.1.2
   ATP + L-Glutamate + NH3 → H+ + ADP + Phosphate + L-Glutamine  (cytosol)
   Genes: CP000140_1_327 or CP000140_1_3808

8. L-Glutamine amidohydrolase, EC 3.5.1.38, 3.5.1.1
   H2O + L-Glutamine → L-Glutamate + NH3  (cytosol)
   Genes: CP000140_1_2043

Genes: CP000140_1_332, CP000140_1_3722, CP000140_1_333, CP000140_1_3839, CP000140_1_3844, CP000140_1_327, CP000140_1_3808, CP000140_1_2043, CP000140_1_1681, CP000140_1_592